One subsystem of AGORA2 Streptococcus agalactiae CCUG 44077, a genome-scale metabolic model of Streptococcus agalactiae CCUG 44077, version 2.01: 18 reactions and 26 genes.

1. Hexosaminidase, EC 3.2.1.52
   N,N-diacetylchitobiose + H2O <-> 2 N-acetyl-D-glucosamine  (cytosol)
   Genes: SAG0070_RS111605

2. N-Acetylglucosamine Kinase, EC 2.7.1.59
   N-acetyl-D-glucosamine + ATP -> N-acetyl-D-glucosamine 6-phosphate(2-) + ADP + H+  (cytosol)

3. N-Acetylglucosamine-6-Phosphate Deacetylase, EC 3.5.1.25
   N-acetyl-D-glucosamine 6-phosphate(2-) + H2O -> Acetate + D-Glucosamine 6-phosphate  (cytosol)
   Genes: nagA or SAG0070_RS118475

4. Glucosamine-6-Phosphate Deaminase, EC 3.5.99.6
   D-Glucosamine 6-phosphate + H2O -> D-Fructose 6-phosphate + Ammonium  (cytosol)
   Genes: WP_001263956.1 or SAG0070_RS112060

5. Glutamine-Fructose-6-Phosphate Transaminase, EC 2.6.1.16
   D-Fructose 6-phosphate + L-glutamine -> D-Glucosamine 6-phosphate + L-glutamate  (cytosol)
   Genes: SAG0070_RS112620 or SAG0070_RS120425

6. N-acetylmannosamine 6-phosphate epimerase, EC 5.1.3.9
   N-acetyl-D-mannosamine 6-phosphate(2-) <-> N-acetyl-D-glucosamine 6-phosphate(2-)  (cytosol)
   Genes: WP_001120330.1 or SAG0070_RS121105

7. UDPglucosamine 4-epimerase
   UDP-glucosamine <-> UDP-galactosamine  (cytosol)
   Genes: SAG0070_RS115660

8. UDP-N-Acetylglucosamine Diphosphorylase, EC 2.7.7.23
   N-Acetyl-D-glucosamine 1-phosphate + H+ + UTP -> Diphosphate + UDP-N-acetyl-alpha-D-glucosamine(2-)  (cytosol)
   Genes: (SAG0070_RS112810 and SAG0070_RS112810) or (WP_000787290.1 or SAG0070_RS112320)

9. UDP-N-acetylglucosamine 2-epimerase, EC 5.1.3.14
   UDP-N-acetyl-alpha-D-glucosamine(2-) <-> UDP-N-acetyl-D-mannosamine  (cytosol)
   Genes: SAG0070_RS115090 or WP_000717639.1

10. beta-1,4-N-acetylmannosaminyltransferase, EC 2.4.1.187
   UDP-N-acetyl-D-mannosamine + Undecaprenyl diphospho N-acetyl-glucosamine <-> N-Acetyl-beta-D-mannosaminyl-1,4-N-acetyl-D- glucosaminyldiphosphoundecaprenol + H+ + UDP  (cytosol)

11. UDP-N-acetyl-D-glucosamine 2-epimerase (Hydrolysis), EC 3.2.1.183, 5.1.3.14, 5.1.3.7
   H2O + UDP-N-acetyl-alpha-D-glucosamine(2-) <-> N-acetyl-D-mannosamine + H+ + UDP  (cytosol)
   Genes: SAG0070_RS115090 or WP_000717639.1

12. N-acetylneuraminate synthase, EC 2.5.1.56, 4.1.3.19
   N-acetyl-D-mannosamine + H2O + Phosphoenolpyruvate -> N-acetylneuraminate + phosphate  (cytosol)
   Genes: (SAG0070_RS115095 or WP_000262516.1) or WP_000578149.1

13. N-Acetylneuraminate lyase, EC 4.1.3.3
   N-acetylneuraminate -> N-acetyl-D-mannosamine + Pyruvate  (cytosol)
   Genes: (WP_000654092.1 or SAG0070_RS121135) or (SAG0070_RS121135 or WP_000654092.1)

14. N-Acetyl-D-Mannosamine Kinase, EC 2.7.1.60
   N-acetyl-D-mannosamine + ATP -> N-acetyl-D-mannosamine 6-phosphate(2-) + ADP + H+  (cytosol)
   Genes: SAG0070_RS121140

15. N-Acetylneuraminate 9-Phosphate Pyruvate-Lyase (Pyruvate-Phosphorylating), EC 2.5.1.57
   N-acetyl-D-mannosamine 6-phosphate(2-) + H2O + Phosphoenolpyruvate -> N-Acetylneuraminate 9-phosphate + phosphate  (cytosol)
   Genes: WP_000578149.1

16. CMP Sialic Acid Synthase, EC 2.7.7.43
   N-acetylneuraminate + CTP -> CMP-N-acetyl-beta-neuraminate(2-) + Diphosphate  (cytosol)
   Genes: SAG0070_RS115080

17. UDP-N-Acetylglucosamine 4-Epimerase, EC 5.1.3.7
   UDP-N-acetyl-alpha-D-glucosamine(2-) <-> UDP-N-acetyl-D-galactosamine(2-)  (cytosol)
   Genes: SAG0070_RS115660

18. UDP-N-acetylglucosamine 1-carboxyvinyltransferase (EC 2.5.1.7)
   Phosphoenolpyruvate + UDP-N-acetyl-alpha-D-glucosamine(2-) <-> phosphate + UDP-N-acetyl-3-O-(1-carboxyvinyl)-D-glucosamine  (cytosol)
   Genes: SAG0070_RS112265 or WP_001226242.1 or murA or SAG0070_RS112380

Subsystem: Aminosugar metabolism